One subsystem of Lactobacillus plantarum strain CNW10 (Tjmoutinho/Lactobacillus), a genome-scale metabolic model of Lactiplantibacillus plantarum: 3 reactions and 3 genes.
The model file names no subsystems; reactions are grouped by the subsystem or pathway that their identifiers have in BiGG, VMH, KEGG or MetaCyc, so a group may be only a fragment of its pathway.

- L-Glutamate ⇌ D-Glutamate in the cytosol. glutamate racemase (EC 5.1.1.3), encoded by 1590_._202_._peg_._2325 or 1590_._202_._peg_._1190.
- ATP + D-Glutamate + UDP-N-acetylmuramoyl-L-alanine → ADP + Phosphate + H+ + UDP-N-acetylmuramoyl-L-alanyl-D-glutamate in the cytosol. UDP-N-acetylmuramoyl-L-alanine:D-glutamate ligase(ADP-forming) (EC 6.3.2.9), encoded by 1590_._202_._peg_._1180.
- ATP + L-Alanine + UDP-MurNAc → ADP + Phosphate + H+ + UDP-N-acetylmuramoyl-L-alanine in the cytosol. UDP-N-acetylmuramate:L-alanine ligase (ADP-forming) (EC 6.3.2.8), no gene assigned.

Subsystem: D-Glutamine and D-glutamate metabolism